Fructose and mannose metabolism in an organism or community that the file does not name
Subsystem of model_spneumoniaeR6 (BioSystemsUM/biomeneco), a genome-scale metabolic model of an organism or community that the file does not name. It holds 6 reactions and 8 genes.

- D-Mannose 6-phosphate <-> beta-D-Fructose 6-phosphate in the inlasmic. D-Mannose6-phosphate<=>beta-D-Fructose6-phosphate (EC 5.3.1.8), encoded by pmi [spr0647].
- beta-D-Fructose 6-phosphate + ATP -> ADP + beta-D-Fructose 1,6-bisphosphate in the inlasmic. ATP+beta-D-Fructose6-phosphate=>ADP+beta-D-Fructose1,6-bisphosphate (EC 2.7.1.11), encoded by pfkA [spr0796] or fruB [spr0779] or lacC [spr1074].
- beta-D-Fructose 1,6-bisphosphate <-> D-Glyceraldehyde 3-phosphate + Glycerone phosphate in the inlasmic. beta-D-Fructose1,6-bisphosphate<=>Glyceronephosphate+D-Glyceraldehyde3-phosphate (EC 4.1.2.13), encoded by fba [spr0530].
- D-Glyceraldehyde 3-phosphate <-> Glycerone phosphate in the inlasmic. D-Glyceraldehyde3-phosphate<=>Glyceronephosphate (EC 5.3.1.1), encoded by tpiA [spr1432].
- D-Mannitol 1-phosphate + NAD+ <-> NADH + H+ + beta-D-Fructose 6-phosphate in the inlasmic. D-Mannitol1-phosphate+NAD+<=>beta-D-Fructose6-phosphate+NADH+H+ (EC 1.1.1.17), encoded by mtlD [spr0359].
- beta-D-Fructose + ATP -> beta-D-Fructose 6-phosphate + ADP in the inlasmic. ATP+beta-D-Fructose=>ADP+beta-D-Fructose6-phosphate (EC 2.7.1.1, 2.7.1.4), encoded by scrK [spr1565].

Genes: tpiA, pmi, pfkA, fruB, lacC, scrK, fba, mtlD